Biosynthesis of secondary metabolites - Phormidium sp. PBR-2020 (part 1 of 3)
KEGG pathway phor01110
Organism: Phormidium sp. PBR-2020 (Prokaryotes > Bacteria > Cyanobacteriota > Phormidium)
Genes are placed on KEGG's reference pathway by orthology. The organism may not use every step.
Class: Pathway map

Tocopherol/tocotorienol biosynthesis, homogentisate + phytyl/geranylgeranyl-PP => tocopherol/tocotorienol (module M00112, complete in this genome)
Step 1: Phytyl diphosphate + Homogentisate <=> 2-Methyl-6-phytylquinol. Phytyl diphosphate + Homogentisate <=> 2-Methyl-6-phytylquinol + Diphosphate + CO2 (R07500, EC 2.5.1.115). Catalysed by homogentisate phytyltransferase / homogentisate geranylgeranyltransferase: JWS08_01930.
Step 2: 2-Methyl-6-phytylquinol <=> 2,3-Dimethyl-5-phytylquinol. 2-Methyl-6-phytylquinol + S-Adenosyl-L-methionine <=> 2,3-Dimethyl-5-phytylquinol + S-Adenosyl-L-homocysteine (R07501, EC 2.1.1.295). Catalysed by MPBQ/MSBQ methyltransferase: JWS08_11250.
Step 3: 2,3-Dimethyl-5-phytylquinol <=> gamma-Tocopherol (R07502, EC 5.5.1.24). Catalysed by tocopherol cyclase: JWS08_03365.
Step 4: gamma-Tocopherol <=> alpha-Tocopherol. S-Adenosyl-L-methionine + gamma-Tocopherol <=> S-Adenosyl-L-homocysteine + alpha-Tocopherol (R07236, EC 2.1.1.95). Catalysed by tocopherol O-methyltransferase: JWS08_01935.
Step 5: From the product of step 1: 2-Methyl-6-phytylquinol <=> delta-Tocopherol (R07503, EC 5.5.1.24). Catalysed by tocopherol cyclase: JWS08_03365.
Step 6: delta-Tocopherol <=> beta-Tocopherol. delta-Tocopherol + S-Adenosyl-L-methionine <=> beta-Tocopherol + S-Adenosyl-L-homocysteine (R07504, EC 2.1.1.95). Catalysed by tocopherol O-methyltransferase: JWS08_01935.
Step 7: From the substrate of step 1: Geranylgeranyl diphosphate + Homogentisate <=> 6-Geranylgeranyl-2-methylbenzene-1,4-diol. Geranylgeranyl diphosphate + Homogentisate <=> Diphosphate + 6-Geranylgeranyl-2-methylbenzene-1,4-diol + CO2 (R10708, EC 2.5.1.116). Catalysed by homogentisate phytyltransferase / homogentisate geranylgeranyltransferase: JWS08_01930.
Step 8: 6-Geranylgeranyl-2-methylbenzene-1,4-diol <=> 6-Geranylgeranyl-2,3-dimethylbenzene-1,4-diol. S-Adenosyl-L-methionine + 6-Geranylgeranyl-2-methylbenzene-1,4-diol <=> S-Adenosyl-L-homocysteine + 6-Geranylgeranyl-2,3-dimethylbenzene-1,4-diol (R10710, EC 2.1.1.295). Catalysed by MPBQ/MSBQ methyltransferase: JWS08_11250.
Step 9: 6-Geranylgeranyl-2,3-dimethylbenzene-1,4-diol <=> gamma-Tocotrienol. gamma-Tocotrienol <=> 6-Geranylgeranyl-2,3-dimethylbenzene-1,4-diol (R10624, EC 5.5.1.24). Catalysed by tocopherol cyclase: JWS08_03365.
Step 10: gamma-Tocotrienol <=> alpha-Tocotrienol. S-Adenosyl-L-methionine + gamma-Tocotrienol <=> S-Adenosyl-L-homocysteine + alpha-Tocotrienol (R10491, EC 2.1.1.95). Catalysed by tocopherol O-methyltransferase: JWS08_01935.
Step 11: From the product of step 7: 6-Geranylgeranyl-2-methylbenzene-1,4-diol <=> delta-Tocotrienol. delta-Tocotrienol <=> 6-Geranylgeranyl-2-methylbenzene-1,4-diol (R10623, EC 5.5.1.24). Catalysed by tocopherol cyclase: JWS08_03365.
Step 12: delta-Tocotrienol <=> beta-Tocotrienol. S-Adenosyl-L-methionine + delta-Tocotrienol <=> S-Adenosyl-L-homocysteine + beta-Tocotrienol (R10492, EC 2.1.1.95). Catalysed by tocopherol O-methyltransferase: JWS08_01935.

Lycopene biosynthesis, geranylgeranyl-PP => lycopene (module M00097, complete in this genome)
Step 1: Geranylgeranyl diphosphate <=> Prephytoene diphosphate. 2 Geranylgeranyl diphosphate <=> Diphosphate + Prephytoene diphosphate (R02065, EC 2.5.1.32). Catalysed by 15-cis-phytoene synthase: JWS08_02700.
Step 2: Prephytoene diphosphate <=> 15-cis-Phytoene. Prephytoene diphosphate <=> Diphosphate + 15-cis-Phytoene (R04218, EC 2.5.1.32). Catalysed by 15-cis-phytoene synthase: JWS08_02700.
Step 3: 15-cis-Phytoene <=> 15,9'-dicis-Phytofluene. 15-cis-Phytoene + Plastoquinone <=> 15,9'-dicis-Phytofluene + Plastoquinol (R09653, EC 1.3.5.5). Catalysed by 15-cis-phytoene desaturase: pds (JWS08_02695).
Step 4: 15,9'-dicis-Phytofluene <=> 9,15,9'-tricis-zeta-Carotene. 15,9'-dicis-Phytofluene + Plastoquinone <=> 9,15,9'-tricis-zeta-Carotene + Plastoquinol (R09654, EC 1.3.5.5). Catalysed by 15-cis-phytoene desaturase: pds.
Step 5: 9,15,9'-tricis-zeta-Carotene <=> 9,9'-dicis-zeta-Carotene (R09655, EC 5.2.1.12). Catalysed by zeta-carotene isomerase: JWS08_21275.
Step 6: 9,9'-dicis-zeta-Carotene <=> 7,9,9'-tricis-Neurosporene. 9,9'-dicis-zeta-Carotene + Quinone <=> 7,9,9'-tricis-Neurosporene + Hydroquinone (R09656, EC 1.3.5.6). Catalysed by zeta-carotene desaturase: zds (JWS08_13970).
Step 7: 7,9,9'-tricis-Neurosporene <=> 7,9,7',9'-tetracis-Lycopene. 7,9,9'-tricis-Neurosporene + Quinone <=> 7,9,7',9'-tetracis-Lycopene + Hydroquinone (R09658, EC 1.3.5.6). Catalysed by zeta-carotene desaturase: zds.
Step 8: 7,9,7',9'-tetracis-Lycopene <=> Lycopene (R07512, EC 5.2.1.13). Catalysed by prolycopene isomerase: crtH (JWS08_18165).
Step 9: From the product of step 2: 15-cis-Phytoene <=> all-trans-Phytofluene. Reaction R09692. No gene is listed for this step.
Step 10: all-trans-Phytofluene <=> all-trans-zeta-Carotene. all-trans-Phytofluene + Acceptor <=> all-trans-zeta-Carotene + Reduced acceptor (R04787, EC 1.3.5.5). Catalysed by 15-cis-phytoene desaturase: pds.
Step 11: all-trans-zeta-Carotene <=> all-trans-Neurosporene. all-trans-zeta-Carotene + Reduced acceptor + Oxygen <=> all-trans-Neurosporene + 2 H2O + Acceptor (R04798, EC 1.3.5.6). Catalysed by zeta-carotene desaturase: zds.
Step 12: all-trans-Neurosporene <=> Lycopene. all-trans-Neurosporene + Reduced acceptor + Oxygen <=> Lycopene + Acceptor + 2 H2O (R04800, EC 1.3.5.6). Catalysed by zeta-carotene desaturase: zds.

Valine/isoleucine biosynthesis, pyruvate => valine / 2-oxobutanoate => isoleucine (module M00019, complete in this genome)
Step 1: Pyruvate <=> (S)-2-Acetolactate. (S)-2-Acetolactate + CO2 <=> 2 Pyruvate (R00226, EC 2.2.1.6). Catalysed by acetolactate synthase I/II/III large subunit: JWS08_07830, ilvB (JWS08_20950); acetolactate synthase I/III small subunit: ilvN (JWS08_17590).
Step 2: (S)-2-Acetolactate <=> 3-Hydroxy-3-methyl-2-oxobutanoic acid (R05071, EC 1.1.1.86). Catalysed by ketol-acid reductoisomerase: ilvC (JWS08_09830).
Step 3: 3-Hydroxy-3-methyl-2-oxobutanoic acid <=> (R)-2,3-Dihydroxy-3-methylbutanoate. (R)-2,3-Dihydroxy-3-methylbutanoate + NADP+ <=> 3-Hydroxy-3-methyl-2-oxobutanoic acid + NADPH + H+ (R04440, EC 1.1.1.86). Catalysed by ketol-acid reductoisomerase: ilvC.
  Alternative to steps 2-3: (S)-2-Acetolactate => (R)-2,3-Dihydroxy-3-methylbutanoate. (R)-2,3-Dihydroxy-3-methylbutanoate + NADP+ <=> (S)-2-Acetolactate + NADPH + H+ (R04439, EC 1.1.1.86). Catalysed by ketol-acid reductoisomerase: ilvC.
Step 4: (R)-2,3-Dihydroxy-3-methylbutanoate <=> 3-Methyl-2-oxobutanoic acid. (R)-2,3-Dihydroxy-3-methylbutanoate <=> 3-Methyl-2-oxobutanoic acid + H2O (R04441, EC 4.2.1.9). Catalysed by dihydroxy-acid dehydratase: ilvD (JWS08_07430).
Step 5: 3-Methyl-2-oxobutanoic acid <=> L-Valine. L-Valine + 2-Oxoglutarate <=> 3-Methyl-2-oxobutanoic acid + L-Glutamate (R01214, EC 2.6.1.42). Catalysed by branched-chain amino acid aminotransferase: JWS08_19175.
Step 6: New starting compound: 2-Oxobutanoate <=> (S)-2-Aceto-2-hydroxybutanoate. Pyruvate + 2-Oxobutanoate <=> (S)-2-Aceto-2-hydroxybutanoate + CO2 (R08648, EC 2.2.1.6). Catalysed by acetolactate synthase I/II/III large subunit: JWS08_07830, ilvB; acetolactate synthase I/III small subunit: ilvN.
Step 7: (S)-2-Aceto-2-hydroxybutanoate <=> (R)-3-Hydroxy-3-methyl-2-oxopentanoate (R05069, EC 1.1.1.86). Catalysed by ketol-acid reductoisomerase: ilvC.
Step 8: (R)-3-Hydroxy-3-methyl-2-oxopentanoate <=> (R)-2,3-Dihydroxy-3-methylpentanoate. (R)-2,3-Dihydroxy-3-methylpentanoate + NADP+ <=> (R)-3-Hydroxy-3-methyl-2-oxopentanoate + NADPH + H+ (R05068, EC 1.1.1.86). Catalysed by ketol-acid reductoisomerase: ilvC.
Step 9: (R)-2,3-Dihydroxy-3-methylpentanoate <=> (S)-3-Methyl-2-oxopentanoic acid. (R)-2,3-Dihydroxy-3-methylpentanoate <=> (S)-3-Methyl-2-oxopentanoic acid + H2O (R05070, EC 4.2.1.9). Catalysed by dihydroxy-acid dehydratase: ilvD.
Step 10: (S)-3-Methyl-2-oxopentanoic acid <=> L-Isoleucine. L-Isoleucine + 2-Oxoglutarate <=> (S)-3-Methyl-2-oxopentanoic acid + L-Glutamate (R02199, EC 2.6.1.42). Catalysed by branched-chain amino acid aminotransferase: JWS08_19175.

Heme biosynthesis, plants and bacteria, glutamate => heme (module M00121, complete in this genome)
Step 1: L-Glutamate <=> L-Glutamyl-tRNA(Glu). tRNA(Glu) + L-Glutamate + ATP <=> L-Glutamyl-tRNA(Glu) + Diphosphate + AMP (R05578, EC 6.1.1.17). Catalysed by glutamyl-tRNA synthetase: JWS08_20705.
Step 2: L-Glutamyl-tRNA(Glu) <=> (S)-4-Amino-5-oxopentanoate. L-Glutamyl-tRNA(Glu) + NADPH + H+ <=> (S)-4-Amino-5-oxopentanoate + tRNA(Glu) + NADP+ (R04109, EC 1.2.1.70). Catalysed by glutamyl-tRNA reductase: JWS08_19050.
Step 3: (S)-4-Amino-5-oxopentanoate <=> 5-Aminolevulinate. 5-Aminolevulinate <=> (S)-4-Amino-5-oxopentanoate (R02272, EC 5.4.3.8). Catalysed by glutamate-1-semialdehyde 2,1-aminomutase: hemL (JWS08_01345).
Step 4: 5-Aminolevulinate <=> Porphobilinogen. 2 5-Aminolevulinate <=> Porphobilinogen + 2 H2O (R00036, EC 4.2.1.24). Catalysed by porphobilinogen synthase: hemB (JWS08_05310).
Step 5: Porphobilinogen <=> Hydroxymethylbilane. 4 Porphobilinogen + H2O <=> Hydroxymethylbilane + 4 Ammonia (R00084, EC 2.5.1.61). Catalysed by hydroxymethylbilane synthase: hemC (JWS08_18435).
Step 6: Hydroxymethylbilane <=> Uroporphyrinogen III. Hydroxymethylbilane <=> Uroporphyrinogen III + H2O (R03165, EC 4.2.1.75). Catalysed by uroporphyrinogen III methyltransferase / synthase: cobA (JWS08_00520).
Step 7: Uroporphyrinogen III <=> Coproporphyrinogen III. Uroporphyrinogen III <=> Coproporphyrinogen III + 4 CO2 (R03197, EC 4.1.1.37). Catalysed by uroporphyrinogen decarboxylase: hemE (JWS08_02150).
Step 8: Coproporphyrinogen III <=> Protoporphyrinogen IX. Coproporphyrinogen III + Oxygen <=> Protoporphyrinogen IX + 2 CO2 + 2 H2O (R03220, EC 1.3.3.3). Catalysed by coproporphyrinogen III oxidase: hemF (JWS08_17925). Alternatively: Coproporphyrinogen III + 2 S-Adenosyl-L-methionine <=> Protoporphyrinogen IX + 2 CO2 + 2 L-Methionine + 2 5'-Deoxyadenosine (R06895, EC 1.3.98.3). Catalysed by oxygen-independent coproporphyrinogen III oxidase: hemN (JWS08_10140).
Step 9: Protoporphyrinogen IX => Protoporphyrin. Protoporphyrinogen IX + 3 Acceptor <=> Protoporphyrin + 3 Reduced acceptor (R12605, EC 1.3.99.-). Catalysed by protoporphyrinogen IX oxidase: hemJ (JWS08_07995).
Step 10: Protoporphyrin <=> Heme. Protoporphyrin + Fe2+ <=> Heme + 2 H+ (R00310, EC 4.98.1.1). Catalysed by protoporphyrin/coproporphyrin ferrochelatase: JWS08_10075, hemH (JWS08_15725).

C5 isoprenoid biosynthesis, non-mevalonate pathway (module M00096, complete in this genome)
Step 1: D-Glyceraldehyde 3-phosphate + Pyruvate <=> 1-Deoxy-D-xylulose 5-phosphate. Pyruvate + D-Glyceraldehyde 3-phosphate <=> 1-Deoxy-D-xylulose 5-phosphate + CO2 (R05636, EC 2.2.1.7). Catalysed by 1-deoxy-D-xylulose-5-phosphate synthase: dxs (JWS08_09720).
Step 2: 1-Deoxy-D-xylulose 5-phosphate <=> 2-C-Methyl-D-erythritol 4-phosphate. 2-C-Methyl-D-erythritol 4-phosphate + NADP+ <=> 1-Deoxy-D-xylulose 5-phosphate + NADPH + H+ (R05688, EC 1.1.1.267). Catalysed by 1-deoxy-D-xylulose-5-phosphate reductoisomerase: dxr (JWS08_12750).
Step 3: 2-C-Methyl-D-erythritol 4-phosphate <=> 4-(Cytidine 5'-diphospho)-2-C-methyl-D-erythritol. 2-C-Methyl-D-erythritol 4-phosphate + CTP <=> 4-(Cytidine 5'-diphospho)-2-C-methyl-D-erythritol + Diphosphate (R05633, EC 2.7.7.60). Catalysed by 2-C-methyl-D-erythritol 4-phosphate cytidylyltransferase: ispD (JWS08_21465).
Step 4: 4-(Cytidine 5'-diphospho)-2-C-methyl-D-erythritol <=> 2-Phospho-4-(cytidine 5'-diphospho)-2-C-methyl-D-erythritol. 4-(Cytidine 5'-diphospho)-2-C-methyl-D-erythritol + ATP <=> 2-Phospho-4-(cytidine 5'-diphospho)-2-C-methyl-D-erythritol + ADP (R05634, EC 2.7.1.148). Catalysed by 4-diphosphocytidyl-2-C-methyl-D-erythritol kinase: JWS08_02580.
Step 5: 2-Phospho-4-(cytidine 5'-diphospho)-2-C-methyl-D-erythritol <=> 2-C-Methyl-D-erythritol 2,4-cyclodiphosphate. 2-Phospho-4-(cytidine 5'-diphospho)-2-C-methyl-D-erythritol <=> 2-C-Methyl-D-erythritol 2,4-cyclodiphosphate + CMP (R05637, EC 4.6.1.12). Catalysed by 2-C-methyl-D-erythritol 2,4-cyclodiphosphate synthase: ispF (JWS08_15220).
Step 6: 2-C-Methyl-D-erythritol 2,4-cyclodiphosphate <=> 1-Hydroxy-2-methyl-2-butenyl 4-diphosphate. 2-C-Methyl-D-erythritol 2,4-cyclodiphosphate + 2 Reduced ferredoxin <=> 1-Hydroxy-2-methyl-2-butenyl 4-diphosphate + H2O + 2 Oxidized ferredoxin (R08689, EC 1.17.7.1). Catalysed by (E)-4-hydroxy-3-methylbut-2-enyl-diphosphate synthase: ispG (JWS08_18620). Alternatively: 1-Hydroxy-2-methyl-2-butenyl 4-diphosphate + H2O + Oxidized flavodoxin <=> 2-C-Methyl-D-erythritol 2,4-cyclodiphosphate + Reduced flavodoxin (R10859, EC 1.17.7.3). Catalysed by (E)-4-hydroxy-3-methylbut-2-enyl-diphosphate synthase: ispG.
Step 7: 1-Hydroxy-2-methyl-2-butenyl 4-diphosphate <=> Isopentenyl diphosphate. 1-Hydroxy-2-methyl-2-butenyl 4-diphosphate + 2 Reduced ferredoxin + 2 H+ <=> Isopentenyl diphosphate + 2 Oxidized ferredoxin + H2O (R05884, EC 1.17.7.4). Catalysed by 4-hydroxy-3-methylbut-2-en-1-yl diphosphate reductase: JWS08_16670.
Step 8: Isopentenyl diphosphate <=> Dimethylallyl diphosphate (R01123, EC 5.3.3.2). Catalysed by isopentenyl-diphosphate Delta-isomerase: fni (JWS08_20600).

Lysine biosynthesis, DAP aminotransferase pathway, aspartate => lysine (module M00527, complete in this genome)
Step 1: L-Aspartate <=> 4-Phospho-L-aspartate. ATP + L-Aspartate <=> ADP + 4-Phospho-L-aspartate (R00480, EC 2.7.2.4). Catalysed by aspartate kinase: JWS08_03900.
Step 2: 4-Phospho-L-aspartate <=> L-Aspartate 4-semialdehyde. L-Aspartate 4-semialdehyde + Orthophosphate + NADP+ <=> 4-Phospho-L-aspartate + NADPH + H+ (R02291, EC 1.2.1.11). Catalysed by aspartate-semialdehyde dehydrogenase: JWS08_09265.
Step 3: L-Aspartate 4-semialdehyde <=> (2S,4S)-4-Hydroxy-2,3,4,5-tetrahydrodipicolinate. L-Aspartate 4-semialdehyde + Pyruvate <=> (2S,4S)-4-Hydroxy-2,3,4,5-tetrahydrodipicolinate + H2O (R10147, EC 4.3.3.7). Catalysed by 4-hydroxy-tetrahydrodipicolinate synthase: dapA (JWS08_09260).
Step 4: (2S,4S)-4-Hydroxy-2,3,4,5-tetrahydrodipicolinate <=> 2,3,4,5-Tetrahydrodipicolinate. 2,3,4,5-Tetrahydrodipicolinate + NAD+ + H2O <=> (2S,4S)-4-Hydroxy-2,3,4,5-tetrahydrodipicolinate + NADH + H+ (R04198, EC 1.17.1.8). Catalysed by 4-hydroxy-tetrahydrodipicolinate reductase: dapB (JWS08_03410). Alternatively: 2,3,4,5-Tetrahydrodipicolinate + NADP+ + H2O <=> (2S,4S)-4-Hydroxy-2,3,4,5-tetrahydrodipicolinate + NADPH + H+ (R04199, EC 1.17.1.8). Catalysed by 4-hydroxy-tetrahydrodipicolinate reductase: dapB.
Step 5: 2,3,4,5-Tetrahydrodipicolinate <=> LL-2,6-Diaminoheptanedioate. LL-2,6-Diaminoheptanedioate + 2-Oxoglutarate <=> 2,3,4,5-Tetrahydrodipicolinate + L-Glutamate + H2O (R07613, EC 2.6.1.83). Catalysed by LL-diaminopimelate aminotransferase: JWS08_10385, JWS08_16605.
Step 6: LL-2,6-Diaminoheptanedioate <=> meso-2,6-Diaminoheptanedioate (R02735, EC 5.1.1.7). Catalysed by diaminopimelate epimerase: dapF (JWS08_02620).
Step 7: meso-2,6-Diaminoheptanedioate <=> L-Lysine. meso-2,6-Diaminoheptanedioate <=> L-Lysine + CO2 (R00451, EC 4.1.1.20). Catalysed by diaminopimelate decarboxylase: lysA (JWS08_13440).

Tryptophan biosynthesis, chorismate => tryptophan (module M00023, complete in this genome)
Step 1: Chorismate <=> Anthranilate. Chorismate + Ammonia <=> Anthranilate + Pyruvate + H2O (R00985, EC 4.1.3.27). Catalysed by anthranilate synthase component I: trpE (JWS08_15750); anthranilate synthase component II: JWS08_20555. Alternatively: Chorismate + L-Glutamine <=> Anthranilate + Pyruvate + L-Glutamate (R00986, EC 4.1.3.27). Catalysed by anthranilate synthase component I: trpE; anthranilate synthase component II: JWS08_20555.
Step 2: Anthranilate <=> N-(5-Phospho-D-ribosyl)anthranilate. N-(5-Phospho-D-ribosyl)anthranilate + Diphosphate <=> Anthranilate + 5-Phospho-alpha-D-ribose 1-diphosphate (R01073, EC 2.4.2.18). Catalysed by anthranilate phosphoribosyltransferase: trpD (JWS08_17665).
Step 3: N-(5-Phospho-D-ribosyl)anthranilate <=> 1-(2-Carboxyphenylamino)-1-deoxy-D-ribulose 5-phosphate (R03509, EC 5.3.1.24). Catalysed by phosphoribosylanthranilate isomerase: JWS08_13515.
Step 4: 1-(2-Carboxyphenylamino)-1-deoxy-D-ribulose 5-phosphate <=> Indoleglycerol phosphate. 1-(2-Carboxyphenylamino)-1-deoxy-D-ribulose 5-phosphate <=> Indoleglycerol phosphate + CO2 + H2O (R03508, EC 4.1.1.48). Catalysed by indole-3-glycerol phosphate synthase: trpC (JWS08_16455).
Step 5: Indoleglycerol phosphate <=> L-Tryptophan. L-Serine + Indoleglycerol phosphate <=> L-Tryptophan + D-Glyceraldehyde 3-phosphate + H2O (R02722, EC 4.2.1.20). Catalysed by tryptophan synthase alpha chain: trpA (JWS08_16150); tryptophan synthase beta chain: trpB (JWS08_04370).

Threonine biosynthesis, aspartate => homoserine => threonine (module M00018, complete in this genome)
Step 1: L-Aspartate <=> 4-Phospho-L-aspartate. Reaction R00480 (JWS08_03900), as in step 1 of module M00527.
Step 2: 4-Phospho-L-aspartate <=> L-Aspartate 4-semialdehyde. Reaction R02291 (JWS08_09265), as in step 2 of module M00527.
Step 3: L-Aspartate 4-semialdehyde <=> L-Homoserine. L-Homoserine + NAD+ <=> L-Aspartate 4-semialdehyde + NADH + H+ (R01773, EC 1.1.1.3). Catalysed by homoserine dehydrogenase: JWS08_03305. Alternatively: L-Homoserine + NADP+ <=> L-Aspartate 4-semialdehyde + NADPH + H+ (R01775, EC 1.1.1.3). Catalysed by homoserine dehydrogenase: JWS08_03305.
Step 4: L-Homoserine <=> O-Phospho-L-homoserine. ATP + L-Homoserine <=> ADP + O-Phospho-L-homoserine (R01771, EC 2.7.1.39). Catalysed by homoserine kinase: JWS08_02055.
Step 5: O-Phospho-L-homoserine <=> L-Threonine. O-Phospho-L-homoserine + H2O <=> L-Threonine + Orthophosphate (R01466, EC 4.2.3.1). Catalysed by threonine synthase: JWS08_08170, JWS08_20175.

Trehalose biosynthesis, D-glucose-1P => trehalose (module M00565, complete in this genome)
Step 1: D-Glucose 1-phosphate <=> ADP-glucose. ATP + D-Glucose 1-phosphate <=> Diphosphate + ADP-glucose (R00948, EC 2.7.7.27). Catalysed by glucose-1-phosphate adenylyltransferase: JWS08_11910.
Step 2: ADP-glucose <=> Amylose. ADP-glucose + Amylose <=> ADP + Amylose (R02421, EC 2.4.1.21). Catalysed by starch synthase: glgA (JWS08_17245).
Step 3: Amylose <=> Starch (R02110, EC 2.4.1.18). Catalysed by 1,4-alpha-glucan branching enzyme: glgB (JWS08_01050), glgB (JWS08_18970).
Step 4: Starch <=> Maltodextrin. Starch + n H2O <=> (n+1) Maltodextrin (R11261, EC 3.2.1.68). Catalysed by isoamylase: glgX (JWS08_20850).
Step 5: Maltodextrin <=> 1-alpha-D-[(1->4)-alpha-D-Glucosyl](n-1)-alpha-D-glucopyranoside (R01824, EC 5.4.99.15). Catalysed by (1->4)-alpha-D-glucan 1-alpha-D-glucosylmutase: treY (JWS08_20860).
Step 6: 1-alpha-D-[(1->4)-alpha-D-Glucosyl](n-1)-alpha-D-glucopyranoside <=> alpha,alpha-Trehalose. 1-alpha-D-[(1->4)-alpha-D-Glucosyl](n-1)-alpha-D-glucopyranoside + H2O <=> alpha,alpha-Trehalose + Maltodextrin (R11256, EC 3.2.1.141). Catalysed by maltooligosyltrehalose trehalohydrolase: treZ (JWS08_20855).

Ornithine-ammonia cycle (module M00978, complete in this genome)
Step 1: Ammonia <=> L-Glutamine. ATP + L-Glutamate + Ammonia <=> ADP + Orthophosphate + L-Glutamine (R00253, EC 6.3.1.2). Catalysed by glutamine synthetase: glnA (JWS08_05450).
Step 2: L-Glutamine <=> Carbamoyl phosphate. 2 ATP + L-Glutamine + HCO3- + H2O <=> 2 ADP + Orthophosphate + L-Glutamate + Carbamoyl phosphate (R00575, EC 6.3.5.5). Catalysed by carbamoyl-phosphate synthase large subunit: carB (JWS08_20495); carbamoyl-phosphate synthase small subunit: carA (JWS08_12745).
Step 3: Carbamoyl phosphate <=> L-Citrulline. Carbamoyl phosphate + L-Ornithine <=> Orthophosphate + L-Citrulline (R01398, EC 2.1.3.3). Catalysed by ornithine carbamoyltransferase: argF (JWS08_09555).
Step 4: L-Citrulline <=> N-(L-Arginino)succinate. ATP + L-Citrulline + L-Aspartate <=> AMP + Diphosphate + N-(L-Arginino)succinate (R01954, EC 6.3.4.5). Catalysed by argininosuccinate synthase: JWS08_09370.
Step 5: N-(L-Arginino)succinate <=> L-Arginine. N-(L-Arginino)succinate <=> Fumarate + L-Arginine (R01086, EC 4.3.2.1). Catalysed by argininosuccinate lyase: argH (JWS08_14600).
Step 6: L-Arginine <=> CO2 + Ammonia. L-Arginine + 2 H2O <=> L-Ornithine + CO2 + 2 Ammonia (R13308, EC 3.5.3.27). Catalysed by arginine dihydrolase / ornithine cyclodeaminase: JWS08_12855.

Pantothenate biosynthesis, valine/L-aspartate => pantothenate (module M00119, complete in this genome)
Step 1: L-Valine <=> 3-Methyl-2-oxobutanoic acid. Reaction R01214 (JWS08_19175), as in step 5 of module M00019.
Step 2: 3-Methyl-2-oxobutanoic acid <=> 2-Dehydropantoate. 5,10-Methylenetetrahydrofolate + 3-Methyl-2-oxobutanoic acid + H2O <=> Tetrahydrofolate + 2-Dehydropantoate (R01226, EC 2.1.2.11). Catalysed by 3-methyl-2-oxobutanoate hydroxymethyltransferase: panB (JWS08_00155).
Step 3: 2-Dehydropantoate <=> (R)-Pantoate. (R)-Pantoate + NADP+ <=> 2-Dehydropantoate + NADPH + H+ (R02472, EC 1.1.1.169). Catalysed by 2-dehydropantoate 2-reductase: JWS08_10590.
Step 4: New starting compound: L-Aspartate <=> beta-Alanine. L-Aspartate <=> beta-Alanine + CO2 (R00489, EC 4.1.1.11). Catalysed by aspartate 1-decarboxylase: JWS08_19160.
Step 5: (R)-Pantoate + beta-Alanine <=> Pantothenate. ATP + (R)-Pantoate + beta-Alanine <=> AMP + Diphosphate + Pantothenate (R02473, EC 6.3.2.1). Catalysed by pantoate ligase / CMP/dCMP kinase: JWS08_04200.

Leucine biosynthesis, 2-oxoisovalerate => 2-oxoisocaproate (module M00432, complete in this genome)
Step 1: 3-Methyl-2-oxobutanoic acid + Acetyl-CoA <=> alpha-Isopropylmalate. alpha-Isopropylmalate + CoA <=> Acetyl-CoA + 3-Methyl-2-oxobutanoic acid + H2O (R01213, EC 2.3.3.13). Catalysed by 2-isopropylmalate synthase: cimA (JWS08_04925), JWS08_13910.
Step 2: alpha-Isopropylmalate <=> (2R,3S)-3-Isopropylmalate. alpha-Isopropylmalate <=> 2-Isopropylmaleate + H2O (R03968, EC 4.2.1.33). Catalysed by 3-isopropylmalate/(R)-2-methylmalate dehydratase large subunit: leuC (JWS08_06265); 3-isopropylmalate/(R)-2-methylmalate dehydratase small subunit: leuD (JWS08_06270). Then: (2R,3S)-3-Isopropylmalate <=> 2-Isopropylmaleate + H2O (R04001, EC 4.2.1.33). Catalysed by 3-isopropylmalate/(R)-2-methylmalate dehydratase large subunit: leuC; 3-isopropylmalate/(R)-2-methylmalate dehydratase small subunit: leuD.
Step 3: (2R,3S)-3-Isopropylmalate => 4-Methyl-2-oxopentanoate. (2R,3S)-3-Isopropylmalate + NAD+ <=> (2S)-2-Isopropyl-3-oxosuccinate + NADH + H+ (R04426, EC 1.1.1.85). Catalysed by 3-isopropylmalate dehydrogenase: leuB (JWS08_13880). Then: 4-Methyl-2-oxopentanoate + CO2 <=> (2S)-2-Isopropyl-3-oxosuccinate (R01652). Non-enzymatic.

dTDP-L-Rha biosynthesis, Glc-1P => dTDP-L-Rha (module M00793, complete in this genome)
Step 1: D-Glucose 1-phosphate <=> dTDP-glucose. dTTP + D-Glucose 1-phosphate <=> Diphosphate + dTDP-glucose (R02328, EC 2.7.7.24). Catalysed by glucose-1-phosphate thymidylyltransferase: JWS08_10570.
Step 2: dTDP-glucose <=> dTDP-4-oxo-6-deoxy-D-glucose. dTDP-glucose <=> dTDP-4-oxo-6-deoxy-D-glucose + H2O (R06513, EC 4.2.1.46). Catalysed by dTDP-glucose 4,6-dehydratase: rfbB (JWS08_03445).
Step 3: dTDP-4-oxo-6-deoxy-D-glucose <=> dTDP-4-dehydro-beta-L-rhamnose (R06514, EC 5.1.3.13). Catalysed by dTDP-4-dehydrorhamnose 3,5-epimerase: rfbC (JWS08_07650).
Step 4: dTDP-4-dehydro-beta-L-rhamnose <=> dTDP-L-rhamnose. dTDP-L-rhamnose + NADP+ <=> dTDP-4-dehydro-beta-L-rhamnose + NADPH + H+ (R02777, EC 1.1.1.133). Catalysed by dTDP-4-dehydrorhamnose reductase: rfbD (JWS08_07645).

Zeaxanthin biosynthesis, lycopene => beta-carotene => zeaxanthin (module M01045, complete in this genome)
Step 1: Lycopene <=> gamma-Carotene (R05341, EC 5.5.1.19). Catalysed by lycopene cyclase CruA: JWS08_08855; lycopene cyclase CruP: JWS08_12390.
Step 2: gamma-Carotene <=> beta-Carotene (R03824, EC 5.5.1.19). Catalysed by lycopene cyclase CruA: JWS08_08855; lycopene cyclase CruP: JWS08_12390.
Step 3: beta-Carotene <=> beta-Cryptoxanthin. beta-Carotene + 2 Reduced ferredoxin + H+ + Oxygen <=> beta-Cryptoxanthin + 2 Oxidized ferredoxin + H2O (R07558, EC 1.14.13.-). Catalysed by beta-carotene hydroxylase: JWS08_01760.
Step 4: beta-Cryptoxanthin <=> Zeaxanthin. beta-Cryptoxanthin + 2 Reduced ferredoxin + H+ + Oxygen <=> Zeaxanthin + 2 Oxidized ferredoxin + H2O (R07559, EC 1.14.13.-). Catalysed by beta-carotene hydroxylase: JWS08_01760.

C10-C20 isoprenoid biosynthesis, bacteria (module M00364, complete in this genome)
Step 1: Dimethylallyl diphosphate + Isopentenyl diphosphate <=> Geranyl diphosphate. Dimethylallyl diphosphate + Isopentenyl diphosphate <=> Diphosphate + Geranyl diphosphate (R01658, EC 2.5.1.1). Catalysed by geranylgeranyl diphosphate synthase, type II: JWS08_10825.
Step 2: Geranyl diphosphate + Isopentenyl diphosphate <=> trans,trans-Farnesyl diphosphate. Geranyl diphosphate + Isopentenyl diphosphate <=> Diphosphate + trans,trans-Farnesyl diphosphate (R02003, EC 2.5.1.10). Catalysed by geranylgeranyl diphosphate synthase, type II: JWS08_10825.
Step 3: trans,trans-Farnesyl diphosphate + Isopentenyl diphosphate <=> Geranylgeranyl diphosphate. trans,trans-Farnesyl diphosphate + Isopentenyl diphosphate <=> Diphosphate + Geranylgeranyl diphosphate (R02061, EC 2.5.1.29). Catalysed by geranylgeranyl diphosphate synthase, type II: JWS08_10825.

Phylloquinone biosynthesis, chorismate (+ phytyl-PP) => phylloquinol (module M00932, partly present)
Step 1: Chorismate <=> Isochorismate (R01717, EC 5.4.4.2). Catalysed by menaquinone-specific isochorismate synthase: JWS08_01895.
Step 2: Isochorismate <=> 2-Succinyl-5-enolpyruvyl-6-hydroxy-3-cyclohexene-1-carboxylate. Isochorismate + 2-Oxoglutarate <=> 2-Succinyl-5-enolpyruvyl-6-hydroxy-3-cyclohexene-1-carboxylate + CO2 (R08165, EC 2.2.1.9). Catalysed by 2-succinyl-5-enolpyruvyl-6-hydroxy-3-cyclohexene-1-carboxylate synthase: menD (JWS08_07930).
Step 3: 2-Succinyl-5-enolpyruvyl-6-hydroxy-3-cyclohexene-1-carboxylate <=> (1R,6R)-6-Hydroxy-2-succinylcyclohexa-2,4-diene-1-carboxylate. Reaction R08166. No gene is listed for this step.
Step 4: (1R,6R)-6-Hydroxy-2-succinylcyclohexa-2,4-diene-1-carboxylate <=> 2-Succinylbenzoate. 2-Succinylbenzoate + H2O <=> (1R,6R)-6-Hydroxy-2-succinylcyclohexa-2,4-diene-1-carboxylate (R04031, EC 4.2.1.113). Catalysed by o-succinylbenzoate synthase: JWS08_01885.
Step 5: 2-Succinylbenzoate <=> 2-Succinylbenzoyl-CoA. ATP + 2-Succinylbenzoate + CoA <=> AMP + Diphosphate + 2-Succinylbenzoyl-CoA (R04030, EC 6.2.1.26). Catalysed by o-succinylbenzoate---CoA ligase: JWS08_02600.
Step 6: 2-Succinylbenzoyl-CoA <=> 1,4-Dihydroxy-2-naphthoyl-CoA. 2-Succinylbenzoyl-CoA <=> 1,4-Dihydroxy-2-naphthoyl-CoA + H2O (R07263, EC 4.1.3.36). Catalysed by naphthoate synthase: menB (JWS08_03500).
